LPL_RA9 (Devlin-Moyer/macaw): folate transformations II
Organism: Lactiplantibacillus plantarum WCFS1
6 reactions and 5 genes.

reaction | equation | compartment | EC | gene rule | PMID
FORMATETHFLIG-RXN: formate:tetrahydropteroylpolyglutamate ligase;formyltetrahydrofolate synthetase;formate--tetrahydrofolate ligase;formate:tetrahydrofolate ligase;formate-tetrahydrofolate ligase | ATP + formate + H4PteGlun => ADP + FORMYL-THF-GLU-N + phosphate | system | 6.3.4.3 | lp_1779 | -
METHENYLTHFCYCLOHYDRO-RXN: 5,10-methenyl-tetrahydropteroyl-[gamma-Glu] 5-hydrolase (decyclizing);methenyl tetrahydrofolate cyclohydrolase;5,10-methenyltetrahydrofolate 5-hydrolase (decyclizing);methenyltetrahydrofolate cyclohydrolase | 5-10-METHENYL-THF-GLU-N + H2O <=> FORMYL-THF-GLU-N + H+ | system | 3.5.4.9 | lp_1599 | -
GLYOHMETRANS-RXN: 5,10-methylenetetrahydrofolate:glycine hydroxymethyltransferase;serine hydroxymethyltransferase | L-serine + H4PteGlun <=> glycine + (-)CH2H4folate + H2O | system | 2.1.2.1 | lp_2375 | -
METHYLENETHFDEHYDROG-NADP-RXN: 5,10-methylenetetrahydrofolate:NADP+ oxidoreductase;methylenetetrahydrofolate dehydrogenase;NADP-dependent methylenetetrahydrofolate dehydrogenase;NADP-dependent methylene tetrahydrofolate dehydrogenase;NADP+-dependent methylenetetrahydrofolate dehydrogenase | (-)CH2H4folate + NADP+ <=> 5-10-METHENYL-THF-GLU-N + NADPH | system | 1.5.1.5 | lp_1599 | -
1.5.1.20-RXN: 5,10-methylenetetrahydrofolate reductase;methylene tetrahydrofolate reductase | (-)CH2H4folate + NADH + H+ => 5-METHYL-THF-GLU-N + NAD+ | system | 1.5.1.20 | lp_1374 | -
THYMIDYLATESYN-RXN: thymidylate synthase;dTMP synthase;5,10-methylenetetrahydrofolate:dUMP C-methyltransferase | dUMP + (-)CH2H4folate => DIHYDROFOLATE-GLU-N + dTMP | system | 2.1.1.45 | lp_1870 | -